AGORA2 Enterococcus faecium E1622: Phenylalanine metabolism
Organism: Enterococcus faecium E1622
11 reactions and 14 genes.

- D-Erythrose 4-phosphate + Water + Phosphoenolpyruvate -> 2-Dehydro-3-deoxy-D-arabino-heptonate 7-phosphate + hydrogenphosphate in the cytosol. 3-deoxy-D-arabino-heptulosonate 7-phosphate synthetase (EC 4.1.2.15), encoded by unknown genes and OIM_RS08865. MetaNetX MNXR1486.
- 2-Dehydro-3-deoxy-D-arabino-heptonate 7-phosphate -> 3-Dehydroquinate + hydrogenphosphate in the cytosol. 3-dehydroquinate synthase (EC 4.2.3.4), encoded by OIM_RS08860. MetaNetX MNXR1594.
- 3-Dehydroquinate -> 3-Dehydroshikimate + Water in the cytosol. 3-dehydroquinate dehydratase, irreversible (EC 4.2.1.10), encoded by OIM_RS09495. MetaNetX MNXR55233.
- 3-Dehydroshikimate + proton + Nicotinamide adenine dinucleotide phosphate - reduced <-> Nicotinamide adenine dinucleotide phosphate + Shikimate in the cytosol. shikimate dehydrogenase (EC 1.1.1.25), encoded by OIM_RS07595. MetaNetX MNXR55917.
- ATP + Shikimate -> ADP + proton + Shikimate 5-phosphate in the cytosol. shikimate kinase (EC 2.7.1.71), encoded by 1138905.3.652_1.peg. MetaNetX MNXR4842.
- Phosphoenolpyruvate + Shikimate 5-phosphate <-> 5-O-(1-Carboxyvinyl)-3-phosphoshikimate + hydrogenphosphate in the cytosol. 3-phosphoshikimate 1-carboxyvinyltransferase (EC 2.5.1.19), encoded by 1138905.3.653_6.peg. MetaNetX MNXR4464.
- 5-O-(1-Carboxyvinyl)-3-phosphoshikimate -> chorismate + hydrogenphosphate in the cytosol. chorismate synthase (EC 4.2.3.5), encoded by 1138905.3.655_9.peg. MetaNetX MNXR1160.
- chorismate -> Prephenate in the cytosol. chorismate mutase (EC 5.4.99.5), encoded by 1138905.3.1607_10.peg. MetaNetX MNXR1159.
- L-Arogenate + Oxaloacetate <-> L-aspartate + Prephenate in the cytosol. L-arogenate:2-oxoglutarate aminotransferase (EC 2.6.1.57), encoded by 1138905.3.1085_21.peg or 1138905.3.1273_21.peg or 1138905.3.1335_18.peg or 1138905.3.2050_21.peg or 1138905.3.937_21.peg. MetaNetX MNXR8691.
- proton + Prephenate -> Carbon dioxide + Water + keto-phenylpyruvate in the cytosol. prephenate dehydratase (EC 4.2.1.51), encoded by 1138905.3.651_13.peg. MetaNetX MNXR4404.
- 2-Oxoglutarate + L-phenylalanine <-> L-glutamate + keto-phenylpyruvate in the cytosol. Phenylalanine Transaminase (EC 2.6.1.1, 2.6.1.42, 2.6.1.5, 2.6.1.57, 2.6.1.58, 2.6.1.9), encoded by 1138905.3.1085_21.peg or 1138905.3.1273_21.peg or 1138905.3.1335_18.peg or 1138905.3.2050_21.peg or 1138905.3.937_21.peg. Rhea 25155; KEGG R00694; MetaNetX MNXR102631.

Genes: 1138905.3.1607_10.peg, 1138905.3.655_9.peg, OIM_RS08865, OIM_RS08860, OIM_RS09495, 1138905.3.1085_21.peg, 1138905.3.1273_21.peg, 1138905.3.1335_18.peg, 1138905.3.2050_21.peg, 1138905.3.937_21.peg, 1138905.3.651_13.peg, 1138905.3.653_6.peg, OIM_RS07595, 1138905.3.652_1.peg